Terpenoid backbone biosynthesis in an organism or community that the file does not name
Subsystem of annotated_genome (rafaefarrukh/BSc_Thesis), a genome-scale metabolic model of an organism or community that the file does not name. It holds 10 reactions and 1 gene.
The model file names no subsystems; reactions are grouped by the subsystem or pathway that their identifiers have in BiGG, VMH, KEGG or MetaCyc, so a group may be only a fragment of its pathway.

- 2 NADH + 2 H+ + HMG-CoA -> 2 NAD + CoA + Mevalonic acid in the cytosol. (R)-Mevalonate:NAD+ oxidoreductase (CoA-acetylating) (EC 1.1.1.88), no gene assigned.
- Mevalonic acid + ATP -> 5-phosphomevalonate + ADP + H+ in the cytosol. ATP:(R)-mevalonate 5-phosphotransferase (EC 2.7.1.36), no gene assigned.
- ATP + H+ + 5-phosphomevalonate -> ADP + 5-diphosphomevalonate in the cytosol. ATP:(R)-5-phosphomevalonate phosphotransferase (EC 2.7.4.2), no gene assigned.
- 5-diphosphomevalonate + ATP -> ADP + Phosphate + CO2 + Isopentenyldiphosphate in the cytosol. ATP:(R)-5-diphosphomevalonate carboxy-lyase (adding ATP; isopentenyl-diphosphate-forming) (EC 4.1.1.33), no gene assigned.
- Farnesyldiphosphate + Isopentenyldiphosphate -> Geranylgeranyl diphosphate + PPi + H+ in the cytosol. trans,trans-Farnesyl-diphosphate:isopentenyl-diphosphate farnesyltranstransferase (EC 2.5.1.29), no gene assigned.
- Isopentenyldiphosphate -> DMAPP in the cytosol. Isopentenyl-diphosphate delta3-delta2-isomerase (EC 5.3.3.2), encoded by BHNFPM_02728_gene.
- Isopentenyldiphosphate + DMAPP -> Geranyldiphosphate + PPi + H+ in the cytosol. Dimethylallyl-diphosphate:isopentenyl-diphosphate (EC 2.5.1.1), no gene assigned.
- Isopentenyldiphosphate + Geranyldiphosphate -> PPi + H+ + Farnesyldiphosphate in the cytosol. Geranyl-diphosphate:isopentenyl-diphosphate geranyltrans-transferase (EC 2.5.1.10), no gene assigned.
- 8 Isopentenyldiphosphate + Farnesyldiphosphate -> 8 PPi + 8 H+ + Bactoprenyl diphosphate in the cytosol. Undecaprenyl diphosphate synthase (EC 2.5.1.31), no gene assigned.
- Isopentenyldiphosphate + pendp -> PPi + H+ + all-trans-Hexaprenyl diphosphate in the cytosol. PPTT (EC 2.5.1.-, 2.5.1.33), no gene assigned.